Lipopolysaccharide biosynthesis in Escherichia coli SE11
Subsystem of Escherichia coli SE11 (cgj-tang/MAMBO_MCMC_run), a genome-scale metabolic model of Escherichia coli SE11. It holds 4 reactions and 3 genes.
The model file names no subsystems; reactions are grouped by the subsystem or pathway that their identifiers have in BiGG, VMH, KEGG or MetaCyc, so a group may be only a fragment of its pathway.

reaction | equation | compartment | EC | gene rule | PMID
3-deoxy-D-manno-octulosonic acid transferase | CMP-3-deoxy-D-manno-octulosonate + KDO-lipid IV(A) ⇌ CMP + H+ + KDO(2)-lipid IV(A) | cytosol | 2.4.99.13 | - | -
3-deoxy-D-manno-octulosonic-acid 8-phosphate synthease, reversible | D-Arabinose 5-phosphate + H2O + Phosphoenolpyruvate ⇌ 3-Deoxy-D-manno-octulosonate 8-phosphate + phosphate | cytosol | 2.5.1.55 | 6666666.59080.peg.1414 | -
sedoheptulose 7-phosphate isomerase (reversible) | Sedoheptulose 7-phosphate ⇌ D-Glycero-D-manno-heptose 7-phosphate | cytosol | 5.3.1.- | 6666666.59080.peg.3655 or 6666666.59080.peg.372 | -
dTDP-4-dehydrorhamnose reductase, reversible | dTDP-4-dehydro-6-deoxy-L-mannose(2-) + H+ + NADPH ⇌ dTDP-L-rhamnose + NADP+ | cytosol | 1.1.1.133 | - | -

Genes: 6666666.59080.peg.1414, 6666666.59080.peg.3655, 6666666.59080.peg.372